CS_bin_14_pep (JianfengLiu1/Biohydrogen_GEMs_iMeta): PEP-dependent transporter
Organism: an organism or community that the file does not name
3 reactions.
The model file names no subsystems; reactions are grouped by the subsystem or pathway that their identifiers have in BiGG, VMH, KEGG or MetaCyc, so a group may be only a fragment of its pathway.

1. FUCpts
   L-fuculose [extracellular space] + Phosphoenolpyruvate [cytosol] => L-Fuculose 1-phosphate [cytosol] + Pyruvate [cytosol]

2. TGTpts
   Phosphoenolpyruvate [cytosol] + Tagatose [extracellular space] => Pyruvate [cytosol] + D-Tagatose 6-phosphate [cytosol]

3. UACCpts
   H2O [cytosol] + Phosphoenolpyruvate [cytosol] + UDP-N-acetyl-3-O-(1-carboxyvinyl)-D-glucosamine [extracellular space] => 3 H+ [cytosol] + Phosphate [cytosol] + Pyruvate [cytosol] + UDP-N-acetyl-3-O-(1-carboxyvinyl)-D-glucosamine [cytosol]